One subsystem of Path2Models BMID000000141155, a genome-scale metabolic model of Burkholderia cenocepacia (strain HI2424): 34 reactions and 62 genes.
The model assigns no subsystems; reactions are grouped by the KEGG pathway of their KEGG reaction, so a group may be only a fragment of its pathway. Arrows are two-way because the pipeline did not curate directions.

reaction | equation | compartment | EC | gene rule | PMID
GDP-mannose 4,6-hydro-lyase (GDP-4-dehydro-6-deoxy-D-mannose-forming) | H2O + GDP-4-dehydro-6-deoxy-alpha-D-mannose(2-) <=> GDP-alpha-D-mannose | intracellular | 4.2.1.47 | Bcen2424_0880 or Bcen2424_3970 or MetaCyc_GHR7_4044_MONOMER or MetaCyc_GHR7_904_MONOMER | -
GTP:alpha-D-mannose-1-phosphate guanylyltransferase | H(+) + GTP + alpha-D-mannose 1-phosphate(2-) <=> diphosphate(3-) + GDP-alpha-D-mannose | intracellular | 2.7.7.13 | Bcen2424_0879 or Bcen2424_3819 or Bcen2424_4206 or MetaCyc_GHR7_3892_MONOMER | -
GDP:D-mannose-1-phosphate guanylyltransferase | H(+) + GDP-alpha-D-mannose + phosphate <=> H(+) + GDP(2-) + alpha-D-mannose 1-phosphate(2-) | intracellular | 2.7.7.22 | Bcen2424_0879 or Bcen2424_3819 or Bcen2424_4206 or MetaCyc_GHR7_3892_MONOMER or MetaCyc_GHR7_4280_MONOMER or MetaCyc_GHR7_903_MONOMER | -
D-mannose 6-phosphate 1,6-phosphomutase | alpha-D-mannose 1-phosphate(2-) <=> D-mannopyranose 6-phosphate(2-) | intracellular | 5.4.2.8 | Bcen2424_0893 or MetaCyc_GHR7_917_MONOMER | -
D-mannose-6-phosphate aldose-ketose-isomerase | beta-D-fructofuranose 6-phosphate(2-) <=> D-mannopyranose 6-phosphate(2-) | intracellular | 5.3.1.8 | Bcen2424_0879 or Bcen2424_3819 or Bcen2424_4206 or Bcen2424_5499 or MetaCyc_GHR7_903_MONOMER | -
UTP:alpha-D-glucose-1-phosphate uridylyltransferase | H(+) + diphosphate(3-) + UDP-D-glucose(2-) <=> H(+) + UTP (3-) + alpha-D-glucose 1-phosphate(2-) | intracellular | 2.7.7.9 | Bcen2424_1440 or Bcen2424_3977 or MetaCyc_GHR7_4051_MONOMER or MetaCyc_GHR7_1479_MONOMER | -
alpha-D-Glucose 1-phosphate 1,6-phosphomutase | alpha-D-glucose 6-phosphate(2-) <=> alpha-D-glucose 1-phosphate(2-) | intracellular | 5.4.2.10, 5.4.2.2, 5.4.2.5, 5.4.2.6, 5.4.2.8 | Bcen2424_0893 or MetaCyc_GHR7_1336_MONOMER | -
UDP-glucose:alpha-D-galactose-1-phosphate uridylyltransferase | alpha-D-galactose 1-phosphate(2-) + UDP-D-glucose(2-) <=> alpha-D-glucose 1-phosphate(2-) + UDP-alpha-D-galactose | intracellular | 2.7.7.12 | - | -
UDP-glucose 4-epimerase | UDP-D-glucose(2-) <=> UDP-alpha-D-galactose | intracellular | 5.1.3.2 | Bcen2424_0885 or Bcen2424_0889 or MetaCyc_GHR7_913_MONOMER | -
UTP:N-acetyl-alpha-D-glucosamine-1-phosphate uridylyltransferase | H(+) + diphosphate(3-) + UDP-N-acetyl-alpha-D-glucosamine(2-) <=> H(+) + UTP (3-) + N-acetyl-alpha-D-glucosamine 1-phosphate(2-) | intracellular | 2.7.7.23 | Bcen2424_2981 or MetaCyc_GHR7_3052_MONOMER | -
Acetyl-CoA:D-glucosamine-1-phosphate N-acetyltransferase | H(+) + CoA + N-acetyl-alpha-D-glucosamine 1-phosphate(2-) <=> acetyl-CoA(4-) + alpha-D-glucosamine 1-phosphate(1-) | intracellular | 2.3.1.157 | Bcen2424_2981 or MetaCyc_GHR7_3052_MONOMER | -
acetyl-CoA:D-glucosamine-6-phosphate N-acetyltransferase | H(+) + CoA + N-acetyl-D-glucosamine 6-phosphate <=> acetyl-CoA(4-) + 2-ammonio-2-deoxy-D-glucopyranose 6-phosphate(1-) | intracellular | 2.3.1.4 | Bcen2424_2824 | -
L-glutamine:D-fructose-6-phosphate isomerase (deaminating) | L-glutamine zwitterion + beta-D-fructofuranose 6-phosphate(2-) <=> 2-ammonio-2-deoxy-D-glucopyranose 6-phosphate(1-) + L-glutamate | intracellular | 2.6.1.16 | Bcen2424_1327 or Bcen2424_2823 or Bcen2424_2982 or Bcen2424_3445 or Bcen2424_4100 or MetaCyc_GHR7_3517_MONOMER or MetaCyc_GHR7_4174_MONOMER or MetaCyc_GHR7_1366_MONOMER or MetaCyc_GHR7_2895_MONOMER or MetaCyc_GHR7_3053_MONOMER | -
N-Acetyl-D-glucosamine-6-phosphate amidohydrolase | H2O + N-acetyl-D-glucosamine 6-phosphate <=> acetate + 2-ammonio-2-deoxy-D-glucopyranose 6-phosphate(1-) | intracellular | 3.5.1.25 | Bcen2424_2824 or MetaCyc_GHR7_2896_MONOMER | -
D-Glucosamine 1-phosphate 1,6-phosphomutase | alpha-D-glucosamine 1-phosphate(1-) <=> 2-ammonio-2-deoxy-D-glucopyranose 6-phosphate(1-) | intracellular | 5.4.2.10, 5.4.2.2 | Bcen2424_1299 or MetaCyc_GHR7_1336_MONOMER | -
D-glucosamine-6-phosphate aminohydrolase (ketol isomerizing) | H2O + 2-ammonio-2-deoxy-D-glucopyranose 6-phosphate(1-) <=> NH4(+) + beta-D-fructofuranose 6-phosphate(2-) | intracellular | 3.5.99.6 | Bcen2424_1327 or Bcen2424_2823 or Bcen2424_2982 or Bcen2424_3445 or Bcen2424_4100 | -
alpha-D-Glucose 6-phosphate ketol-isomerase | beta-D-fructofuranose 6-phosphate(2-) <=> alpha-D-glucose 6-phosphate(2-) | intracellular | 5.3.1.9 | Bcen2424_1917 or MetaCyc_GHR7_1964_MONOMER | -
ATP:alpha-D-glucose 6-phosphotransferase | H(+) + alpha-D-glucose 6-phosphate(2-) + ADP <=> ATP + alpha-D-glucose | intracellular | 2.7.1.1, 2.7.1.2 | Bcen2424_0965 | -
Polyphosphate:D-glucose 6-phosphotransferase | an oligophosphate + alpha-D-glucose <=> an oligophosphate + alpha-D-glucose 6-phosphate(2-) | intracellular | 2.7.1.63 | Bcen2424_0965 | -
ATP:D-fructose 6-phosphotransferase | H(+) + ADP + beta-D-fructofuranose 6-phosphate(2-) <=> beta-D-fructofuranose + ATP | intracellular | 2.7.1.1, 2.7.1.4 | Bcen2424_1540 or Bcen2424_2597 or Bcen2424_2974 | -
UDP-N-acetyl-D-glucosamine 2-epimerase | H2O + UDP-N-acetyl-alpha-D-glucosamine(2-) <=> H(+) + UDP + N-acetyl-alpha-D-mannosamine | intracellular | 3.2.1.-, 3.2.1.183, 5.1.3.14 | Bcen2424_1335 | -
UDP-4-deoxy-4-formamido-L-arabinose:undecaprenyl-phosphate 4-deoxy-4-formamido-L-arabinosyltransferase | UDP-4-deoxy-4-formamido-beta-L-arabinose + ditrans,octacis-undecaprenyl phosphate <=> 4-deoxy-4-formamido-alpha-L-arabinopyranosyl di-trans,octa-cis-undecaprenyl phosphate + UDP | intracellular | 2.4.2.-, 2.7.8.30, 2.7.8.- | Bcen2424_1860 | -
UDP-N-acetyl-D-glucosamine 2-epimerase | UDP-N-acetyl-alpha-D-glucosamine(2-) <=> UDP-N-acetyl-alpha-D-mannosamine | intracellular | 5.1.3.14 | Bcen2424_1335 or MetaCyc_GHR7_1374_MONOMER | -
Phosphoenolpyruvate:UDP-N-acetyl-D-glucosamine 1-carboxyvinyl-transferase | UDP-N-acetyl-alpha-D-glucosamine(2-) + phosphoenolpyruvate <=> UDP-N-acetyl-3-O-(1-carboxylatovinyl)-alpha-D-glucosamine + phosphate | intracellular | 2.5.1.7 | Bcen2424_0423 or Bcen2424_4393 or MetaCyc_GHR7_4467_MONOMER or MetaCyc_GHR7_438_MONOMER | -
UDP-N-acetylmuramate:NADP+ oxidoreductase | H(+) + NADH(2-) + UDP-N-acetyl-3-O-(1-carboxylatovinyl)-alpha-D-glucosamine <=> UDP-N-acetyl-alpha-D-muramate + NAD(+) | intracellular | 1.1.1.158 | Bcen2424_2554 | -
UDP-glucose:NAD+ 6-oxidoreductase | H2O + UDP-D-glucose(2-) + 2 NAD(+) <=> 3 H(+) + 2 NADH(2-) + UDP-alpha-D-glucuronate(3-) | intracellular | 1.1.1.22 | Bcen2424_1051 or Bcen2424_3821 or MetaCyc_GHR7_3894_MONOMER or MetaCyc_GHR7_1082_MONOMER | -
CDP-4-dehydro-3,6-dideoxy-D-glucose:NAD+ 3-oxydoreductase | H(+) + NADH(2-) + CDP-4-dehydro-6-deoxy-D-glucose(2-) <=> CDP-4-dehydro-3,6-dideoxy-D-glucose(2-) + H2O + NAD(+) | intracellular | 1.17.1.1 | Bcen2424_2490 | -
CDP-4-dehydro-3,6-dideoxy-D-glucose:NADP+ 3-oxydoreductase | H(+) + CDP-4-dehydro-6-deoxy-D-glucose(2-) + NADPH <=> CDP-4-dehydro-3,6-dideoxy-D-glucose(2-) + H2O + NADP(+) | intracellular | 1.17.1.1 | Bcen2424_2490 | -
UDP-N-acetylmuramate:NADP+ oxidoreductase | H(+) + UDP-N-acetyl-3-O-(1-carboxylatovinyl)-alpha-D-glucosamine + NADPH <=> NADP(+) + UDP-N-acetyl-alpha-D-muramate | intracellular | 1.1.1.158 | Bcen2424_2554 or MetaCyc_GHR7_2624_MONOMER | -
chitobiose N-acetylglucosaminohydrolase | N,N'-diacetylchitobiose + H2O <=> 2 N-acetyl-D-glucosamine | intracellular | 3.2.1.52 | Bcen2424_1139 or Bcen2424_2820 or MetaCyc_GHR7_1172_MONOMER or MetaCyc_GHR7_2892_MONOMER | -
D-Mannitol:NAD+ 2-oxidoreductase | H2O + chitin <=> N-acetyl-D-glucosamine + chitin | intracellular | 3.2.1.14 | Bcen2424_1670 | -
[1,4-(N-Acetyl-beta-D-glucosaminyl)]n glycanohydrolase | H2O + chitin <=> N-acetyl-D-glucosaminide + chitin | intracellular | 3.2.1.14 | Bcen2424_1670 | -
Protein-N(pai)-phosphohistidine:sugar N(pai)-phosphotransferase | 2 H(+) + N-acetyl-D-glucosamine 6-phosphate + Protein histidine <=> N-acetyl-D-glucosamine + Protein N(pi)-phospho-L-histidine | intracellular | 2.7.1.69 | Bcen2424_2821 | -
N-acetylmuramate 6-phosphate hydro-lyase (N-acetyl-D-glucosamine 6-phosphate forming) | (R)-lactate + N-acetyl-D-glucosamine 6-phosphate <=> N-acetyl-beta-muramate 6-phosphate + H2O | intracellular | 4.2.1.126 | - | -

Genes: Bcen2424_1917, MetaCyc_GHR7_1964_MONOMER, Bcen2424_0893, MetaCyc_GHR7_1336_MONOMER, Bcen2424_0965, Bcen2424_1440, Bcen2424_3977, MetaCyc_GHR7_4051_MONOMER, MetaCyc_GHR7_1479_MONOMER, Bcen2424_1051, Bcen2424_3821, MetaCyc_GHR7_3894_MONOMER, MetaCyc_GHR7_1082_MONOMER, Bcen2424_1540, Bcen2424_2597, Bcen2424_2974, Bcen2424_0879, Bcen2424_3819, Bcen2424_4206, Bcen2424_5499, MetaCyc_GHR7_903_MONOMER, MetaCyc_GHR7_917_MONOMER, Bcen2424_0880, Bcen2424_3970, MetaCyc_GHR7_4044_MONOMER, MetaCyc_GHR7_904_MONOMER, MetaCyc_GHR7_3892_MONOMER, Bcen2424_0885, Bcen2424_0889, MetaCyc_GHR7_913_MONOMER, Bcen2424_1327, Bcen2424_2823, Bcen2424_2982, Bcen2424_3445, Bcen2424_4100, MetaCyc_GHR7_3517_MONOMER, MetaCyc_GHR7_4174_MONOMER, MetaCyc_GHR7_1366_MONOMER, MetaCyc_GHR7_2895_MONOMER, MetaCyc_GHR7_3053_MONOMER, Bcen2424_2981, MetaCyc_GHR7_3052_MONOMER, Bcen2424_1335, Bcen2424_2824, MetaCyc_GHR7_2896_MONOMER, Bcen2424_1299, Bcen2424_1860, MetaCyc_GHR7_1374_MONOMER, Bcen2424_0423, Bcen2424_4393, MetaCyc_GHR7_4467_MONOMER, MetaCyc_GHR7_438_MONOMER, Bcen2424_2554, MetaCyc_GHR7_2624_MONOMER, Bcen2424_1139, Bcen2424_2820, MetaCyc_GHR7_1172_MONOMER, MetaCyc_GHR7_2892_MONOMER, Bcen2424_1670, Bcen2424_2821, Bcen2424_2490, MetaCyc_GHR7_4280_MONOMER

Subsystem: Amino sugar and nucleotide sugar metabolism